Biosynthesis of cofactors - Streptococcus agalactiae ILRI005
KEGG pathway sagi01240
Organism: Streptococcus agalactiae ILRI005 (Prokaryotes > Bacteria > Bacilli > Streptococcus)
Genes are placed on KEGG's reference pathway by orthology. The organism may not use every step.
Class: Pathway map

[Riboflavin biosynthesis, plants and bacteria, GTP => riboflavin/FMN/FAD (module M00125, complete in this genome)]
1) GTP => 2,5-Diamino-6-(5-phospho-D-ribosylamino)pyrimidin-4(3H)-one. GTP + 4 H2O <=> Formate + 2,5-Diamino-6-(5-phospho-D-ribosylamino)pyrimidin-4(3H)-one + 2 Orthophosphate (R00425, EC 3.5.4.25). Catalysed by 3,4-dihydroxy 2-butanone 4-phosphate synthase / GTP cyclohydrolase II: MSA_8900.
2) 2,5-Diamino-6-(5-phospho-D-ribosylamino)pyrimidin-4(3H)-one => 5-Amino-6-(5'-phosphoribosylamino)uracil. 2,5-Diamino-6-(5-phospho-D-ribosylamino)pyrimidin-4(3H)-one + H2O <=> 5-Amino-6-(5'-phosphoribosylamino)uracil + Ammonia (R03459, EC 3.5.4.26). Catalysed by diaminohydroxyphosphoribosylaminopyrimidine deaminase / 5-amino-6-(5-phosphoribosylamino)uracil reductase: MSA_8880.
3) 5-Amino-6-(5'-phosphoribosylamino)uracil => 5-Amino-6-(5'-phospho-D-ribitylamino)uracil. 5-Amino-6-(5'-phospho-D-ribitylamino)uracil + NADP+ <=> 5-Amino-6-(5'-phosphoribosylamino)uracil + NADPH + H+ (R03458, EC 1.1.1.193). Catalysed by diaminohydroxyphosphoribosylaminopyrimidine deaminase / 5-amino-6-(5-phosphoribosylamino)uracil reductase: MSA_8880.
4) 5-Amino-6-(5'-phospho-D-ribitylamino)uracil => 5-Amino-6-(1-D-ribitylamino)uracil. 5-Amino-6-(5'-phospho-D-ribitylamino)uracil + H2O <=> 5-Amino-6-(1-D-ribitylamino)uracil + Orthophosphate (R07280, EC 3.1.3.104). Catalysed by 5-amino-6-(5-phospho-D-ribitylamino)uracil phosphatase: MSA_4340.
5) New starting compound: D-Ribulose 5-phosphate => L-3,4-Dihydroxybutan-2-one 4-phosphate. D-Ribulose 5-phosphate <=> L-3,4-Dihydroxybutan-2-one 4-phosphate + Formate (R07281, EC 4.1.99.12). Catalysed by 3,4-dihydroxy 2-butanone 4-phosphate synthase / GTP cyclohydrolase II: MSA_8900.
6) 5-Amino-6-(1-D-ribitylamino)uracil + L-3,4-Dihydroxybutan-2-one 4-phosphate => 6,7-Dimethyl-8-(D-ribityl)lumazine. 5-Amino-6-(1-D-ribitylamino)uracil + L-3,4-Dihydroxybutan-2-one 4-phosphate <=> 6,7-Dimethyl-8-(D-ribityl)lumazine + 2 H2O + Orthophosphate (R04457, EC 2.5.1.78). Catalysed by 6,7-dimethyl-8-ribityllumazine synthase: MSA_8940.
7) 6,7-Dimethyl-8-(D-ribityl)lumazine => Riboflavin. 2 6,7-Dimethyl-8-(D-ribityl)lumazine <=> Riboflavin + 5-Amino-6-(1-D-ribitylamino)uracil (R00066, EC 2.5.1.9). Catalysed by riboflavin synthase: MSA_8890.
8) Riboflavin => FMN. ATP + Riboflavin <=> ADP + FMN (R00549, EC 2.7.1.26). Catalysed by riboflavin kinase / FMN adenylyltransferase: MSA_11180.
9) FMN => FAD. ATP + FMN <=> Diphosphate + FAD (R00161, EC 2.7.7.2). Catalysed by riboflavin kinase / FMN adenylyltransferase: MSA_11180.

[Pyrimidine ribonucleotide biosynthesis, UMP => UDP/UTP,CDP/CTP (module M00052, complete in this genome)]
1) UMP <=> UDP. ATP + UMP <=> ADP + UDP (R00158, EC 2.7.4.22). Catalysed by uridylate kinase: MSA_16350.
2) UDP <=> UTP. ATP + UDP <=> ADP + UTP (R00156, EC 2.7.4.6). Catalysed by nucleoside-diphosphate kinase: MSA_10460.
3) UTP => CTP. ATP + UTP + Ammonia <=> ADP + Orthophosphate + CTP (R00571, EC 6.3.4.2). Catalysed by CTP synthase: MSA_1700. Alternatively: ATP + UTP + L-Glutamine + H2O <=> ADP + Orthophosphate + CTP + L-Glutamate (R00573, EC 6.3.4.2). Catalysed by CTP synthase: MSA_1700.
4) CTP <=> CDP. ATP + CDP <=> ADP + CTP (R00570, EC 2.7.4.6). Catalysed by nucleoside-diphosphate kinase: MSA_10460.

[Coenzyme A biosynthesis, pantothenate => CoA (module M00120, complete in this genome)]
1) Pantothenate => D-4'-Phosphopantothenate. ATP + Pantothenate <=> ADP + D-4'-Phosphopantothenate (R03018, EC 2.7.1.33). Catalysed by type I pantothenate kinase: MSA_10740.
2) D-4'-Phosphopantothenate => (R)-4'-Phosphopantothenoyl-L-cysteine. CTP + D-4'-Phosphopantothenate + L-Cysteine <=> CMP + Diphosphate + (R)-4'-Phosphopantothenoyl-L-cysteine (R04231, EC 6.3.2.5). Catalysed by phosphopantothenate---cysteine ligase (CTP): MSA_11850.
3) (R)-4'-Phosphopantothenoyl-L-cysteine => Pantetheine 4'-phosphate. (R)-4'-Phosphopantothenoyl-L-cysteine <=> Pantetheine 4'-phosphate + CO2 (R03269, EC 4.1.1.36). Catalysed by phosphopantothenoylcysteine decarboxylase: MSA_11860.
4) Pantetheine 4'-phosphate => Dephospho-CoA. ATP + Pantetheine 4'-phosphate <=> Diphosphate + Dephospho-CoA (R03035, EC 2.7.7.3). Catalysed by pantetheine-phosphate adenylyltransferase: MSA_5590.
5) Dephospho-CoA => CoA. ATP + Dephospho-CoA <=> ADP + CoA (R00130, EC 2.7.1.24). Catalysed by dephospho-CoA kinase: MSA_16110.

[Adenine ribonucleotide biosynthesis, IMP => ADP,ATP (module M00049, complete in this genome)]
1) IMP => N6-(1,2-Dicarboxyethyl)-AMP. GTP + IMP + L-Aspartate <=> GDP + Orthophosphate + N6-(1,2-Dicarboxyethyl)-AMP (R01135, EC 6.3.4.4). Catalysed by adenylosuccinate synthase: MSA_19560.
2) N6-(1,2-Dicarboxyethyl)-AMP => AMP. N6-(1,2-Dicarboxyethyl)-AMP <=> Fumarate + AMP (R01083, EC 4.3.2.2). Catalysed by adenylosuccinate lyase: MSA_870.
3) AMP => ADP. ATP + AMP <=> 2 ADP (R00127, EC 2.7.4.3). Catalysed by adenylate kinase: MSA_1190.
4) ADP => ATP. ATP + NDP <=> ADP + Nucleoside triphosphate (R00331, EC 2.7.4.6). Catalysed by nucleoside-diphosphate kinase: MSA_10460.

[C1-unit interconversion, prokaryotes (module M00140, complete in this genome)]
1) Tetrahydrofolate => 5,10-Methylenetetrahydrofolate. 5,10-Methylenetetrahydrofolate + Glycine + H2O <=> Tetrahydrofolate + L-Serine (R00945, EC 2.1.2.1). Catalysed by glycine hydroxymethyltransferase: MSA_11930.
2) 5,10-Methylenetetrahydrofolate <=> 5,10-Methenyltetrahydrofolate. 5,10-Methylenetetrahydrofolate + NADP+ <=> 5,10-Methenyltetrahydrofolate + NADPH (R01220, EC 1.5.1.5). Catalysed by methylenetetrahydrofolate dehydrogenase (NADP+) / methenyltetrahydrofolate cyclohydrolase: MSA_5970.
3) 5,10-Methenyltetrahydrofolate <=> 10-Formyltetrahydrofolate. 5,10-Methenyltetrahydrofolate + H2O <=> 10-Formyltetrahydrofolate + H+ (R01655, EC 3.5.4.9). Catalysed by methylenetetrahydrofolate dehydrogenase (NADP+) / methenyltetrahydrofolate cyclohydrolase: MSA_5970.
4) 10-Formyltetrahydrofolate => Tetrahydrofolate. Tetrahydrofolate + Formate + ATP <=> ADP + Orthophosphate + 10-Formyltetrahydrofolate (R00943, EC 6.3.4.3). Catalysed by formate--tetrahydrofolate ligase: MSA_11770.

[Tetrahydrofolate biosynthesis, mediated by ribA and trpF, GTP => THF (module M00840, partly present)]
1) GTP => 2,5-Diamino-6-(5-phospho-D-ribosylamino)pyrimidin-4(3H)-one. Reaction R00425 (MSA_8900), as in step 1 of module M00125.
2) 2,5-Diamino-6-(5-phospho-D-ribosylamino)pyrimidin-4(3H)-one => Dihydroneopterin phosphate. Reaction R11072. No gene is listed for this step.
3) Dihydroneopterin phosphate => 7,8-Dihydroneopterin. Reaction R04621. No gene is listed for this step.
4) 7,8-Dihydroneopterin => 6-(Hydroxymethyl)-7,8-dihydropterin. 7,8-Dihydroneopterin <=> Glycolaldehyde + 6-(Hydroxymethyl)-7,8-dihydropterin (R03504, EC 4.1.2.25). Catalysed by 7,8-dihydroneopterin aldolase/epimerase/oxygenase: MSA_12320.
5) 6-(Hydroxymethyl)-7,8-dihydropterin => 6-Hydroxymethyl-7,8-dihydropterin diphosphate. ATP + 6-(Hydroxymethyl)-7,8-dihydropterin <=> AMP + 6-Hydroxymethyl-7,8-dihydropterin diphosphate (R03503, EC 2.7.6.3). Catalysed by 2-amino-4-hydroxy-6-hydroxymethyldihydropteridine diphosphokinase: MSA_12310.
6) From the product of step 4: 6-(Hydroxymethyl)-7,8-dihydropterin => Dihydropteroate. 6-(Hydroxymethyl)-7,8-dihydropterin + 4-Aminobenzoate <=> Dihydropteroate + H2O (R03066, EC 2.5.1.15). Catalysed by dihydropteroate synthase: MSA_12330.
7) From the product of step 5: 6-Hydroxymethyl-7,8-dihydropterin diphosphate => Dihydropteroate. 6-Hydroxymethyl-7,8-dihydropterin diphosphate + 4-Aminobenzoate <=> Diphosphate + Dihydropteroate (R03067, EC 2.5.1.15). Catalysed by dihydropteroate synthase: MSA_12330.
8) Dihydropteroate => Dihydrofolate. ATP + Dihydropteroate + L-Glutamate <=> ADP + Orthophosphate + Dihydrofolate (R02237, EC 6.3.2.12, 6.3.2.17). Catalysed by dihydrofolate synthase / folylpolyglutamate synthase: MSA_12350.
9) Dihydrofolate <=> Tetrahydrofolate. Tetrahydrofolate + NAD+ <=> Dihydrofolate + NADH + H+ (R00936, EC 1.5.1.3). Catalysed by dihydrofolate reductase: MSA_14350. Alternatively: Tetrahydrofolate + NADP+ <=> Dihydrofolate + NADPH + H+ (R00939, EC 1.5.1.3). Catalysed by dihydrofolate reductase: MSA_14350.

[De novo pyrimidine biosynthesis, glutamine (+ PRPP) => UMP (module M00051, partly present)]
1) L-Glutamine => Carbamoyl phosphate. 2 ATP + L-Glutamine + HCO3- + H2O <=> 2 ADP + Orthophosphate + L-Glutamate + Carbamoyl phosphate (R00575, EC 6.3.5.5). Catalysed by carbamoyl-phosphate synthase large subunit: MSA_11650, MSA_14850; carbamoyl-phosphate synthase small subunit: MSA_11660, MSA_14860.
2) Carbamoyl phosphate => N-Carbamoyl-L-aspartate. Carbamoyl phosphate + L-Aspartate <=> Orthophosphate + N-Carbamoyl-L-aspartate (R01397, EC 2.1.3.2). Catalysed by aspartate carbamoyltransferase catalytic subunit: MSA_11670.
3) N-Carbamoyl-L-aspartate => (S)-Dihydroorotate. (S)-Dihydroorotate + H2O <=> N-Carbamoyl-L-aspartate (R01993, EC 3.5.2.3). Catalysed by dihydroorotase: MSA_11680.
4) (S)-Dihydroorotate => Orotate. (S)-Dihydroorotate + Fumarate <=> Orotate + Succinate (R01867, EC 1.3.98.1). Catalysed by dihydroorotate dehydrogenase (fumarate): MSA_6100.
5) Orotate + 5-Phospho-alpha-D-ribose 1-diphosphate => Orotidine 5'-phosphate. Orotidine 5'-phosphate + Diphosphate <=> Orotate + 5-Phospho-alpha-D-ribose 1-diphosphate (R01870, EC 2.4.2.10). Catalysed by orotate phosphoribosyltransferase: MSA_11690.
6) Orotidine 5'-phosphate => UMP. Orotidine 5'-phosphate <=> UMP + CO2 (R00965, EC 4.1.1.23). Catalysed by orotidine-5'-phosphate decarboxylase: MSA_11700.

[Pimeloyl-ACP biosynthesis, BioC-BioH pathway, malonyl-ACP => pimeloyl-ACP (module M00572, partly present)]
1) Malonyl-[acyl-carrier protein] => Malonyl-[acp] methyl ester. Reaction R09543. No gene is listed for this step.
2) Malonyl-[acp] methyl ester => 3-Ketoglutaryl-[acp] methyl ester. Malonyl-[acp] methyl ester + Malonyl-[acyl-carrier protein] <=> 3-Ketoglutaryl-[acp] methyl ester + CO2 + Acyl-carrier protein (R10115, EC 2.3.1.179). Catalysed by 3-oxoacyl-[acyl-carrier-protein] synthase II: MSA_4210.
3) 3-Ketoglutaryl-[acp] methyl ester => 3-Hydroxyglutaryl-[acp] methyl ester. 3-Ketoglutaryl-[acp] methyl ester + NADPH + H+ <=> 3-Hydroxyglutaryl-[acp] methyl ester + NADP+ (R10116, EC 1.1.1.100). Catalysed by 3-oxoacyl-[acyl-carrier protein] reductase: MSA_16620, MSA_4200.
4) 3-Hydroxyglutaryl-[acp] methyl ester => Enoylglutaryl-[acp] methyl ester. 3-Hydroxyglutaryl-[acp] methyl ester <=> Enoylglutaryl-[acp] methyl ester + H2O (R10117, EC 4.2.1.59). Catalysed by 3-hydroxyacyl-[acyl-carrier-protein] dehydratase: MSA_4230, MSA_8120.
5) Enoylglutaryl-[acp] methyl ester => Glutaryl-[acp] methyl ester. Reaction R10118. No gene is listed for this step.
6) Glutaryl-[acp] methyl ester => 3-Ketopimeloyl-[acp] methyl ester. Glutaryl-[acp] methyl ester + Malonyl-[acyl-carrier protein] <=> 3-Ketopimeloyl-[acp] methyl ester + CO2 + Acyl-carrier protein (R10119, EC 2.3.1.179). Catalysed by 3-oxoacyl-[acyl-carrier-protein] synthase II: MSA_4210.
7) 3-Ketopimeloyl-[acp] methyl ester => 3-Hydroxypimeloyl-[acp] methyl ester. 3-Ketopimeloyl-[acp] methyl ester + NADPH + H+ <=> 3-Hydroxypimeloyl-[acp] methyl ester + NADP+ (R10120, EC 1.1.1.100). Catalysed by 3-oxoacyl-[acyl-carrier protein] reductase: MSA_16620, MSA_4200.
8) 3-Hydroxypimeloyl-[acp] methyl ester => Enoylpimeloyl-[acp] methyl ester. 3-Hydroxypimeloyl-[acp] methyl ester <=> Enoylpimeloyl-[acp] methyl ester + H2O (R10121, EC 4.2.1.59). Catalysed by 3-hydroxyacyl-[acyl-carrier-protein] dehydratase: MSA_4230, MSA_8120.
9) Enoylpimeloyl-[acp] methyl ester => Pimeloyl-[acyl-carrier protein] methyl ester. Reaction R10122. No gene is listed for this step.
10) Pimeloyl-[acyl-carrier protein] methyl ester => Pimeloyl-[acyl-carrier protein]. Reaction R09725. No gene is listed for this step.

[Glutathione biosynthesis, glutamate => glutathione (module M00118, partly present)]
1) L-Glutamate => gamma-L-Glutamyl-L-cysteine. ATP + L-Glutamate + L-Cysteine <=> ADP + Orthophosphate + gamma-L-Glutamyl-L-cysteine (R00894, EC 6.3.2.2). Catalysed by glutamate---cysteine ligase: MSA_19590.
2) gamma-L-Glutamyl-L-cysteine => Glutathione. ATP + gamma-L-Glutamyl-L-cysteine + Glycine <=> ADP + Orthophosphate + Glutathione (R00497, EC 6.3.2.3). Catalysed by glutamate---cysteine ligase / glutathione synthase: MSA_19590.

[Further reactions]
L-Glutamate => L-Glutamyl-tRNA(Glu). tRNA(Glu) + L-Glutamate + ATP <=> L-Glutamyl-tRNA(Glu) + Diphosphate + AMP (R05578, EC 6.1.1.24). Catalysed by nondiscriminating glutamyl-tRNA synthetase: MSA_1770.
Adenylyl-[sulfur-carrier protein] => Thiocarboxy-[sulfur-carrier protein]. [Enzyme]-S-sulfanylcysteine + Adenylyl-[sulfur-carrier protein] + Reduced acceptor <=> AMP + Thiocarboxy-[sulfur-carrier protein] + [Enzyme]-cysteine + Acceptor (R07461, EC 2.8.1.4). Catalysed by tRNA uracil 4-sulfurtransferase: MSA_14950.
4-Amino-5-hydroxymethyl-2-methylpyrimidine diphosphate + 2-(2-Carboxy-4-methylthiazol-5-yl)ethyl phosphate => Thiamin monophosphate. 4-Amino-5-hydroxymethyl-2-methylpyrimidine diphosphate + 2-(2-Carboxy-4-methylthiazol-5-yl)ethyl phosphate <=> Thiamin monophosphate + Diphosphate + CO2 (R10712, EC 2.5.1.3). Catalysed by thiamine-phosphate pyrophosphorylase: MSA_9890.
1,4-Dihydroxy-2-naphthoate + all-trans-Polyprenyl diphosphate => Demethylmenaquinol. all-trans-Polyprenyl diphosphate + 1,4-Dihydroxy-2-naphthoate <=> Demethylmenaquinol + Diphosphate + CO2 (R10757, EC 2.5.1.74). Catalysed by 1,4-dihydroxy-2-naphthoate polyprenyltransferase: MSA_18670.
Nicotinate D-ribonucleotide => Deamino-NAD+. ATP + Nicotinate D-ribonucleotide <=> Diphosphate + Deamino-NAD+ (R03005, EC 2.7.7.18). Catalysed by nicotinate-nucleotide adenylyltransferase: MSA_17860.
Deamino-NAD+ => NAD+. ATP + Deamino-NAD+ + Ammonia <=> AMP + Diphosphate + NAD+ (R00189, EC 6.3.1.5). Catalysed by NAD+ synthase: MSA_3620.
D-Fructose 6-phosphate => D-Mannose 6-phosphate. D-Mannose 6-phosphate <=> D-Fructose 6-phosphate (R00772, EC 5.3.1.8). Catalysed by mannose-6-phosphate isomerase: MSA_18130.
D-Glucose 1-phosphate => UDP-glucose. UTP + D-Glucose 1-phosphate <=> Diphosphate + UDP-glucose (R00289, EC 2.7.7.9). Catalysed by UTP--glucose-1-phosphate uridylyltransferase: MSA_4780.
beta-D-Glucuronoside => D-Glucuronate. H2O + beta-D-Glucuronoside <=> D-Glucuronate + Alcohol (R01478, EC 3.2.1.31). Catalysed by beta-glucuronidase: MSA_8400.
2-Oxo-3-hydroxy-4-phosphobutanoate <=> O-Phospho-4-hydroxy-L-threonine. O-Phospho-4-hydroxy-L-threonine + 2-Oxoglutarate <=> 2-Oxo-3-hydroxy-4-phosphobutanoate + L-Glutamate (R05085, EC 2.6.1.52). Catalysed by phosphoserine aminotransferase: MSA_16980.
2-Dehydropantoate => (R)-Pantoate. (R)-Pantoate + NADP+ <=> 2-Dehydropantoate + NADPH + H+ (R02472, EC 1.1.1.169). Catalysed by 2-dehydropantoate 2-reductase: MSA_14720.
Thiamine => Thiamin diphosphate. ATP + Thiamine <=> AMP + Thiamin diphosphate (R00619, EC 2.7.6.2). Catalysed by thiamine pyrophosphokinase: MSA_19060.
Dethiobiotin => Biotin. Dethiobiotin + Sulfur donor + 2 S-Adenosyl-L-methionine + 2 e- + 2 H+ <=> Biotin + 2 L-Methionine + 2 5'-Deoxyadenosine (R01078, EC 2.8.1.6). Catalysed by biotin synthase: MSA_5690.
L-Valine <=> 3-Methyl-2-oxobutanoic acid. L-Valine + 2-Oxoglutarate <=> 3-Methyl-2-oxobutanoic acid + L-Glutamate (R01214, EC 2.6.1.42). Catalysed by branched-chain amino acid aminotransferase: MSA_12700.
Dihydrolipoylprotein => Enzyme N6-(dihydrolipoyl)lysine. Dihydrolipoylprotein + Lipoyl-carrier protein E2 <=> Glycine cleavage system H + Enzyme N6-(dihydrolipoyl)lysine (R12432, EC 2.3.1.204). Catalysed by lipoyl-[GcvH]:protein N-lipoyltransferase: MSA_11840.
Chorismate => 4-Amino-4-deoxychorismate. Chorismate + L-Glutamine <=> 4-Amino-4-deoxychorismate + L-Glutamate (R01716, EC 2.6.1.85). Catalysed by para-aminobenzoate synthetase / 4-amino-4-deoxychorismate lyase: MSA_16470.
4-Amino-4-deoxychorismate => 4-Aminobenzoate. 4-Amino-4-deoxychorismate <=> 4-Aminobenzoate + Pyruvate (R05553, EC 4.1.3.38). Catalysed by para-aminobenzoate synthetase / 4-amino-4-deoxychorismate lyase: MSA_16470.
GTP => 7,8-Dihydroneopterin 3'-triphosphate. GTP + H2O <=> 7,8-Dihydroneopterin 3'-triphosphate + Formate (R00424, EC 3.5.4.16). Catalysed by GTP cyclohydrolase IA: MSA_12340.
4-Methyl-5-(2-phosphooxyethyl)thiazole + 4-Amino-5-hydroxymethyl-2-methylpyrimidine diphosphate => Thiamin monophosphate. 4-Amino-5-hydroxymethyl-2-methylpyrimidine diphosphate + 4-Methyl-5-(2-phosphooxyethyl)thiazole <=> Diphosphate + Thiamin monophosphate (R03223, EC 2.5.1.3). Catalysed by thiamine-phosphate pyrophosphorylase: MSA_9890.
NAD+ => NADP+. ATP + NAD+ <=> ADP + NADP+ (R00104, EC 2.7.1.23). Catalysed by NAD+ kinase: MSA_12120.
Dihydrofolate <=> Folate. Dihydrofolate + NAD+ <=> Folate + NADH + H+ (R02235, EC 1.5.1.3). Catalysed by dihydrofolate reductase: MSA_14350.
Folate => Tetrahydrofolate. Tetrahydrofolate + 2 NAD+ <=> Folate + 2 NADH + 2 H+ (R00937, EC 1.5.1.3). Catalysed by dihydrofolate reductase: MSA_14350.
Tetrahydrofolate <=> THF-L-glutamate. ATP + Tetrahydrofolate + L-Glutamate <=> ADP + Orthophosphate + THF-L-glutamate (R00942, EC 6.3.2.17). Catalysed by dihydrofolate synthase / folylpolyglutamate synthase: MSA_12350.
Folate => Tetrahydrofolate. Tetrahydrofolate + 2 NADP+ <=> Folate + 2 NADPH + 2 H+ (R00940, EC 1.5.1.3). Catalysed by dihydrofolate reductase: MSA_14350.
Dihydrofolate <=> Folate. Dihydrofolate + NADP+ <=> Folate + NADPH + H+ (R02236, EC 1.5.1.3). Catalysed by dihydrofolate reductase: MSA_14350.
Enzyme N6-(dihydrolipoyl)lysine <=> Enzyme N6-(lipoyl)lysine. Enzyme N6-(dihydrolipoyl)lysine + NAD+ <=> Enzyme N6-(lipoyl)lysine + NADH + H+ (R07618, EC 1.8.1.4). Catalysed by dihydrolipoyl dehydrogenase: MSA_10290.
Pyridoxal <=> Pyridoxal phosphate. ATP + Pyridoxal <=> ADP + Pyridoxal phosphate (R00174, EC 2.7.1.35). Catalysed by pyridoxine kinase: MSA_1640.
L-Methionine => S-Adenosyl-L-methionine. Orthophosphate + Diphosphate + S-Adenosyl-L-methionine <=> ATP + L-Methionine + H2O (R00177, EC 2.5.1.6). Catalysed by S-adenosylmethionine synthetase: MSA_9750.
Nicotinate => Nicotinate D-ribonucleotide. Nicotinate D-ribonucleotide + Diphosphate + ADP + Orthophosphate <=> Nicotinate + 5-Phospho-alpha-D-ribose 1-diphosphate + ATP + H2O + H+ (R01724, EC 6.3.4.21). Catalysed by nicotinate phosphoribosyltransferase: MSA_3610.
Pyridoxine <=> Pyridoxine phosphate. ATP + Pyridoxine <=> ADP + Pyridoxine phosphate (R01909, EC 2.7.1.35). Catalysed by pyridoxine kinase: MSA_1640.
L-Cysteine => [Enzyme]-S-sulfanylcysteine. [Enzyme]-cysteine + L-Cysteine <=> [Enzyme]-S-sulfanylcysteine + L-Alanine (R07460, EC 2.8.1.7). Catalysed by cysteine desulfurase: MSA_12160, MSA_14960.
Octanoic acid => [Lipoyl-carrier protein E2]-N6-octanoyl-L-lysine. ATP + Octanoic acid + Lipoyl-carrier protein E2 <=> [Lipoyl-carrier protein E2]-N6-octanoyl-L-lysine + AMP + Diphosphate (R12429, EC 6.3.1.20). Catalysed by lipoate---protein ligase: MSA_10300, MSA_11780.
7,8-Dihydrobiopterin => Tetrahydrobiopterin. Tetrahydrobiopterin + NADP+ <=> 7,8-Dihydrobiopterin + NADPH + H+ (R11765, EC 1.5.1.3). Catalysed by dihydrofolate reductase: MSA_14350.
THF-polyglutamate <=> THF-polyglutamate. ATP + THF-polyglutamate(n) + L-Glutamate <=> ADP + Orthophosphate + THF-polyglutamate(n+1) (R04241, EC 6.3.2.17). Catalysed by dihydrofolate synthase / folylpolyglutamate synthase: MSA_12350.

[Modules complete in this genome]
Riboflavin biosynthesis, plants and bacteria, GTP => riboflavin/FMN/FAD (M00125)
Adenine ribonucleotide biosynthesis, IMP => ADP,ATP (M00049)
Pyrimidine ribonucleotide biosynthesis, UMP => UDP/UTP,CDP/CTP (M00052)
C1-unit interconversion, prokaryotes (M00140)
Coenzyme A biosynthesis, pantothenate => CoA (M00120)
